One subsystem of Path2Models BMID000000142844, a genome-scale metabolic model of Escherichia coli Xuzhou21: 10 reactions and 13 genes.
The model assigns no subsystems; reactions are grouped by the KEGG pathway of their KEGG reaction, so a group may be only a fragment of its pathway. Arrows are two-way because the pipeline did not curate directions.

1. ATP:(R)-glycerate 3-phosphotransferase, EC 2.7.1.31
   H(+) + 3-phospho-D-glycerate + ADP <=> D-glycerate + ATP  (intracellular)
   Genes: CDCO157_0559 or CDCO157_3743

2. ATP:glycerone phosphotransferase, EC 2.7.1.29
   H(+) + ADP + glycerone phosphate <=> ATP + glycerone  (intracellular)
   Genes: CDCO157_1631 or CDCO157_1632

3. glycerol:NAD+ 2-oxidoreductase, EC 1.1.1.1, 1.1.1.14, 1.1.1.287, 1.1.1.6, 1.1.99.22
   H(+) + NADH(2-) + glycerone <=> NAD(+) + alditol  (intracellular)
   Genes: CDCO157_4615

4. glycerol:NADP+ 2-oxidoreductase (glycerone-forming), EC 1.1.1.-, 1.1.1.156
   H(+) + glycerone + NADPH <=> NADP(+) + alditol  (intracellular)
   Genes: CDCO157_4615

5. Digalactosyl-diacylglycerol galactohydrolase, EC 3.2.1.22
   3-[alpha-D-galactosyl-(1->6)-beta-D-galactosyl]-1,2-diacyl-sn-glycerol + H2O <=> D-galactopyranose + 1,2-diacyl-3-beta-D-galactosyl-sn-glycerol  (intracellular)
   Genes: CDCO157_4786

6. acyl-CoA:1-acyl-sn-glycerol-3-phosphate 2-O-acyltransferase, EC 2.3.1.51
   a 1,2-diacylglycerol-3-phosphate + CoA <=> 1-acyl-sn-glycerol 3-phosphate + acyl-CoA  (intracellular)
   Genes: CDCO157_3645

7. acyl-CoA:sn-glycerol-3-phosphate 1-O-acyltransferase, EC 2.3.1.15
   CoA + 1-acyl-sn-glycerol 3-phosphate <=> acyl-CoA + sn-glycerol 3-phosphate(2-)  (intracellular)
   Genes: CDCO157_1403 or CDCO157_3683 or CDCO157_4707

8. Phosphatidylglycerol:membrane-derived-oligosaccharide-D-glucose glycerophosphotransferase, EC 2.7.8.20
   Diglucosyl-diacylglycerol + sn-glycerol 3-phosphate(2-) <=> Glycerophosphoglycoglycerolipid + 1,2-diacyl-sn-glycerol  (intracellular)
   Genes: CDCO157_5005

9. ATP:1,2-diacylglycerol 3-phosphotransferase, EC 2.7.1.107
   H(+) + a 1,2-diacylglycerol-3-phosphate + ADP <=> ATP + 1,2-diacyl-sn-glycerol  (intracellular)
   Genes: CDCO157_1260 or CDCO157_4708

10. 1,2-diacyl-sn-glycerol 3-phosphate phosphohydrolase, EC 3.1.3.4, 3.1.3.81
   1,2-diacyl-sn-glycerol + phosphate <=> a 1,2-diacylglycerol-3-phosphate + H2O  (intracellular)
   Genes: CDCO157_1260 or CDCO157_4708

Genes: CDCO157_0559, CDCO157_3743, CDCO157_3645, CDCO157_1403, CDCO157_3683, CDCO157_4707, CDCO157_1631, CDCO157_1632, CDCO157_4615, CDCO157_4786, CDCO157_5005, CDCO157_1260, CDCO157_4708

Subsystem: Glycerolipid metabolism